Pentose phosphate pathway in Acinetobacter calcoaceticus (strain PHEA-2)
Subsystem of Path2Models BMID000000141987, a genome-scale metabolic model of Acinetobacter calcoaceticus (strain PHEA-2). It holds 27 reactions and 40 genes.
The model assigns no subsystems; reactions are grouped by the KEGG pathway of their KEGG reaction, so a group may be only a fragment of its pathway. Arrows are two-way because the pipeline did not curate directions.

1. D-fructose-1,6-bisphosphate D-glyceraldehyde-3-phosphate-lyase (glycerone-phosphate-forming) (MNXR2184_i), EC 4.1.2.13
   D-fructofuranose 1,6-bisphosphate(4-) <-> D-glyceraldehyde 3-phosphate + glycerone phosphate  (intracellular)
   Genes: fba [BDGL_000935] or MetaCyc_GH86_947_MONOMER

2. 2-dehydro-3-deoxy-D-gluconate-6-phosphate D-glyceraldehyde-3-phosphate-lyase (MNXR1488_i), EC 4.1.2.-, 4.1.2.14
   pyruvate + D-glyceraldehyde 3-phosphate <-> 2-dehydro-3-deoxy-6-phosphonato-D-gluconate(3-)  (intracellular)
   Genes: eda [BDGL_003398] or MetaCyc_GH86_3469_MONOMER

3. 6-Phospho-D-gluconate hydro-lyase(2-dehydro-3-deoxy-6-phospho-D-gluconate-forming) (MNXR1874_i), EC 4.2.1.12
   H2O + 2-dehydro-3-deoxy-6-phosphonato-D-gluconate(3-) <-> 6-phosphonatooxy-D-gluconate  (intracellular)
   Genes: edd [BDGL_003397] or MetaCyc_GH86_3468_MONOMER

4. ATP:D-Gluconate 6-phosphotransferase (MNXR2794_i), EC 2.7.1.12
   H(+) + 6-phosphonatooxy-D-gluconate + ADP <-> ATP + D-gluconate  (intracellular)
   Genes: idnK [BDGL_003400] or MetaCyc_GH86_3471_MONOMER

5. D-Glucono-1,5-lactone lactonohydrolase (MNXR5689_i), EC 3.1.1.17
   H2O + D-glucono-1,5-lactone <-> H(+) + D-gluconate  (intracellular)
   Genes: drp35 [BDGL_001218] or MetaCyc_GH86_1230_MONOMER

6. D-gluconate:NADP+ 2-oxidoreductase (MNXR6884_i), EC 1.1.1.215
   H(+) + 2-dehydro-D-gluconate + NADPH <-> D-gluconate + NADP(+)  (intracellular)
   Genes: tkrA [BDGL_001741] or MetaCyc_GH86_1759_MONOMER

7. D-Gluconate:(acceptor) 2-oxidoreductase (MNXR59281_i), EC 1.1.99.3
   H(+) + D-gluconate + FAD <-> H(+) + FADH2 + 2-dehydro-D-gluconate  (intracellular)
   Genes: tkrA [BDGL_001741]

8. ATP:2-dehydro-D-gluconate 6-phosphate (MNXR8260_i), EC 2.7.1.13
   H(+) + 6-phospho-2-dehydro-D-gluconate(3-) + ADP <-> ATP + 2-dehydro-D-gluconate  (intracellular)

9. 6-phospho-D-gluconate:NADP+ 2-oxidoreductase (MNXR4191_i), EC 1.1.1.43
   H(+) + 6-phospho-2-dehydro-D-gluconate(3-) + NADPH <-> 6-phosphonatooxy-D-gluconate + NADP(+)  (intracellular)
   Genes: MetaCyc_GH86_1759_MONOMER

10. 6-Phospho-D-glucono-1,5-lactone lactonohydrolase (MNXR4190_i), EC 3.1.1.31
   H2O + 6-O-phosphono-D-glucono-1,5-lactone <-> H(+) + 6-phosphonatooxy-D-gluconate  (intracellular)
   Genes: MetaCyc_GH86_1629_MONOMER

11. D-glyceraldehyde 3-phosphate:NADP+ oxidoreductase (MNXR6972_i), EC 1.2.1.9
   H2O + NADP(+) + D-glyceraldehyde 3-phosphate <-> 2 H(+) + 3-phospho-D-glycerate + NADPH  (intracellular)
   Genes: MetaCyc_GH86_1994_MONOMER

12. beta-D-Glucose:NADP+ 1-oxoreductase (MNXR6068_i), EC 1.1.1.119, 1.1.1.47
   H(+) + D-glucono-1,5-lactone + NADPH <-> beta-D-glucose + NADP(+)  (intracellular)
   Genes: MetaCyc_GH86_1583_MONOMER or MetaCyc_GH86_2345_MONOMER or MetaCyc_GH86_2951_MONOMER

13. Sedoheptulose-7-phosphate:D-glyceraldehyde-3-phosphate glycolaldehyde transferase (MNXR56324_i), EC 2.2.1.1
   sedoheptulose 7-phosphate(2-) + D-glyceraldehyde 3-phosphate <-> D-xylulose 5-phosphate(2-) + D-ribose 5-phosphate  (intracellular)
   Genes: y4mO [BDGL_000248] or y4mN [BDGL_000249] or tktA [BDGL_000909] or MetaCyc_GH86_255_MONOMER or MetaCyc_GH86_256_MONOMER or MetaCyc_GH86_921_MONOMER

14. ATP:D-ribose-5-phosphate diphosphotransferase (MNXR55861_i), EC 2.7.6.1
   H(+) + AMP + 5-phosphoribosyl diphosphate <-> ATP + D-ribose 5-phosphate  (intracellular)
   Genes: prs [BDGL_000100] or prs [BDGL_001242] or MetaCyc_GH86_100_MONOMER or MetaCyc_GH86_1254_MONOMER

15. D-ribose-5-phosphate aldose-ketose-isomerase (MNXR55894_i), EC 5.3.1.20, 5.3.1.6
   D-ribulose 5-phosphate(2-) <-> D-ribose 5-phosphate  (intracellular)
   Genes: rpiA [BDGL_001396] or MetaCyc_GH86_1408_MONOMER

16. D-Ribose 1,5-phosphomutase (MNXR55844_i), EC 5.4.2.2, 5.4.2.7
   alpha-D-ribose 1-phosphate(2-) <-> D-ribose 5-phosphate  (intracellular)
   Genes: algC [BDGL_000151]

17. D-Ribulose-5-phosphate 3-epimerase (MNXR4653_i), EC 5.1.3.1
   D-xylulose 5-phosphate(2-) <-> D-ribulose 5-phosphate(2-)  (intracellular)
   Genes: rpe [BDGL_003554] or MetaCyc_GH86_3625_MONOMER

18. D-Fructose 6-phosphate:D-glyceraldehyde-3-phosphate glycolaldehyde transferase (MNXR35646_i), EC 2.2.1.1
   D-xylulose 5-phosphate(2-) + D-erythrose 4-phosphate(2-) <-> D-glyceraldehyde 3-phosphate + beta-D-fructofuranose 6-phosphate(2-)  (intracellular)
   Genes: y4mO [BDGL_000248] or y4mN [BDGL_000249] or tktA [BDGL_000909] or MetaCyc_GH86_255_MONOMER or MetaCyc_GH86_256_MONOMER or MetaCyc_GH86_921_MONOMER

19. sedoheptulose-7-phosphate:D-glyceraldehyde-3-phosphate glyceronetransferase (MNXR35645_i), EC 2.2.1.2
   D-erythrose 4-phosphate(2-) + beta-D-fructofuranose 6-phosphate(2-) <-> sedoheptulose 7-phosphate(2-) + D-glyceraldehyde 3-phosphate  (intracellular)
   Genes: tal [BDGL_001538] or MetaCyc_GH86_1550_MONOMER

20. D-Fructose-1,6-bisphosphate 1-phosphohydrolase (MNXR39683_i), EC 3.1.3.11
   H2O + D-fructofuranose 1,6-bisphosphate(4-) <-> beta-D-fructofuranose 6-phosphate(2-) + phosphate  (intracellular)
   Genes: BDGL_002032 or MetaCyc_GH86_2056_MONOMER

21. alpha-D-Glucose 6-phosphate ketol-isomerase (MNXR35757_i), EC 5.3.1.9
   beta-D-fructofuranose 6-phosphate(2-) <-> alpha-D-glucose 6-phosphate(2-)  (intracellular)
   Genes: pgi [BDGL_002986] or MetaCyc_GH86_3040_MONOMER

22. alpha-D-Glucose 6-phosphate ketol-isomerase (MNXR6501_i), EC 5.1.3.15, 5.3.1.9
   alpha-D-glucose 6-phosphate(2-) <-> beta-D-glucose 6-phosphate(2-)  (intracellular)
   Genes: pgi [BDGL_002986]

23. ATP:D-fructose-6-phosphate 1-phosphotransferase (MNXR39694_i), EC 2.7.1.11
   H(+) + D-fructofuranose 1,6-bisphosphate(4-) + ADP <-> ATP + beta-D-fructofuranose 6-phosphate(2-)  (intracellular)
   Genes: BDGL_002032

24. ADP:D-fructose-6-phosphate 1-phosphotransferase (MNXR39702_i), EC 2.7.1.146
   H(+) + AMP + D-fructofuranose 1,6-bisphosphate(4-) <-> ADP + beta-D-fructofuranose 6-phosphate(2-)  (intracellular)
   Genes: BDGL_002032

25. D-glucose:ubiquinone oxidoreductase (MNXR36337_i), EC 1.1.5.2
   D-glucono-1,5-lactone + Ubiquinol <-> D-glucopyranose + Ubiquinone  (intracellular)
   Genes: gdhB [BDGL_001432] or gcd [BDGL_002309]

26. D-glucose:acceptor 1-oxidoreductase (MNXR56635_i), EC 1.1.99.10, 1.1.99.35
   AH2 + D-glucono-1,5-lactone <-> D-glucopyranose + an oxidized electron acceptor  (intracellular)
   Genes: gdhB [BDGL_001432] or gcd [BDGL_002309] or MetaCyc_GH86_2345_MONOMER or MetaCyc_GH86_2951_MONOMER

27. ATP:(R)-glycerate 2-phosphotransferase (MNXR2757_i), EC 2.7.1.165, 2.7.1.31
   H(+) + 2-phospho-D-glycerate + ADP <-> D-glycerate + ATP  (intracellular)
   Genes: MetaCyc_GH86_2101_MONOMER